One subsystem of Gut microbiome atlas model msp_0138, a genome-scale metabolic model of Bifidobacterium pseudocatenulatum (metagenomic species pangenome msp_0138): 7 reactions.
The model file names no subsystems; reactions are grouped by the subsystem or pathway that their identifiers have in BiGG, VMH, KEGG or MetaCyc, so a group may be only a fragment of its pathway.

reaction | equation | compartment | EC | gene rule | PMID
myo-Inositol 4-phosphate phosphahydrolase | H2O + Inositol 4-phosphate => Phosphate + H+ + L-Inositol | cytosol | 3.1.3.25 | - | -
myo-Inositol-hexakisphosphate 6-phosphohydrolase | H2O + Phytate => Phosphate + H+ + Inositol 1,2,3,5,6-pentakisphosphate | cytosol | 3.1.3.26, 3.1.3.62 | - | -
D-myo-Inositol 1,3,4,5-tetrakisphosphate 3-phosphohydrolase | H2O + Inositol 1,3,4,5-tetrakisphosphate => Phosphate + H+ + Ins(1,4,5)P3 | cytosol | 3.1.3.62 | - | -
1-Phosphatidyl-D-myo-inositol inositolphosphohydrolase | H2O + 1-Phosphatidyl-myo-inositol => Inositol 1-phosphate + 1,2-Diacyl-sn-glycerol | cytosol | 3.1.4.3, 4.6.1.13 | - | -
myo-Inositol 1-phosphate phosphahydrolase | H2O + Inositol 1-phosphate => Phosphate + H+ + L-Inositol | cytosol | 3.1.3.25 | - | -
ATP:1-Phosphatidyl-1D-myo-inositol 4-phosphotransferase | ATP + 1-Phosphatidyl-myo-inositol => ADP + Phosphatidylinositol 4-phosphate | cytosol | 2.7.1.67 | - | -
rxn12147 | H2O + DKDI => H+ + 5-Deoxy glucuronic acid | cytosol | 3.7.1.-, 3.7.1.22 | - | -

Subsystem: Inositol phosphate metabolism